Path2Models BMID000000141960: Tyrosine metabolism
Organism: Xanthomonas campestris pv. campestris (strain ATCC 33913 / NCPPB 528 / LMG 568)
22 reactions and 25 genes.
The model assigns no subsystems; reactions are grouped by the KEGG pathway of their KEGG reaction, so a group may be only a fragment of its pathway. Arrows are two-way because the pipeline did not curate directions.

reaction | equation | compartment | EC | gene rule | PMID
MNXR4910_i: Succinate-semialdehyde:NADP+ oxidoreductase | 2 H(+) + succinate(2-) + NADPH ⇌ 4-oxobutanoate + H2O + NADP(+) | intracellular | 1.2.1.16, 1.2.1.79 | XCC2336 or MetaCyc_GIXZ_2334_MONOMER | -
MNXR4909_i: Succinate-semialdehyde:NAD+ oxidoreductase | 2 H(+) + NADH(2-) + succinate(2-) ⇌ 4-oxobutanoate + H2O + NAD(+) | intracellular | 1.2.1.16, 1.2.1.24 | XCC2336 | -
MNXR111_i: 3,4-dihydroxyphenylethyleneglycol:NAD+ oxidoreductase | 3,4-dihydroxyphenylethyleneglycol + NAD(+) ⇌ H(+) + NADH(2-) + 3,4-dihydroxymandelaldehyde | intracellular | 1.1.1.1 | XCC3389 or XCC3475 or MetaCyc_GIXZ_29_MONOMER or MetaCyc_GIXZ_1212_MONOMER or MetaCyc_GIXZ_2728_MONOMER or MetaCyc_GIXZ_3387_MONOMER or MetaCyc_GIXZ_3473_MONOMER | -
MNXR54918_i: 4-[(1R)-2-Amino-1-hydroxyethyl]-1,2-benzenediol:oxygen oxidoreductase(deaminating)(flavin-containing) | H(+) + H2O + dioxygen + noradrenaline ⇌ H(+) + NH4(+) + 3,4-dihydroxymandelaldehyde + hydrogen peroxide | intracellular | 1.4.3.4 | XCC3278 | -
MNXR54917_i: 4-[(1R)-1-Hydroxy-2-(methylamino)ethyl]-1,2-benzenediol:oxygen oxidoreductase(deaminating)(flavin-containing) | H2O + R-adrenaline + dioxygen ⇌ 3,4-dihydroxymandelaldehyde + hydrogen peroxide + methylammonium | intracellular | 1.4.3.4 | XCC3278 | -
MNXR56292_i: L-Metanephrine:oxygen oxidoreductase (deaminating) (flavin-containing) | H(+) + H2O + dioxygen + Metanephrine ⇌ H(+) + 3-methoxy-4-hydroxyphenylglycolaldehyde + hydrogen peroxide + methylammonium | intracellular | 1.4.3.4 | XCC3278 | -
MNXR55694_i: L-Normetanephrine:oxygen oxidoreductase (deaminating) (copper-containing) | H2O + dioxygen + L-Normetanephrine ⇌ NH4(+) + 3-methoxy-4-hydroxyphenylglycolaldehyde + hydrogen peroxide | intracellular | 1.4.3.4 | XCC3278 | -
MNXR222_i: 4-(2-Aminoethyl)-1,2-benzenediol:oxygen oxidoreductase(deaminating)(flavin-containing) | H2O + dopamine + dioxygen ⇌ 3,4-dihydroxyphenylacetaldehyde + NH4(+) + hydrogen peroxide | intracellular | 1.4.3.21, 1.4.3.4, 1.4.3.6, 1.4.9.2 | XCC3278 | -
MNXR179_i: 3-Methoxytyramine:oxygen oxidoreductase (deaminating) (copper-containing) | H2O + 3-methoxytyramine + dioxygen ⇌ NH4(+) + hydrogen peroxide + (4-hydroxy-3-methoxyphenyl)acetaldehyde | intracellular | 1.4.3.4 | XCC3278 | -
MNXR5174_i: Tyramine:oxygen oxidoreductase(deaminating)(flavin-containing) | H2O + dioxygen + tyramine ⇌ NH4(+) + hydrogen peroxide + (4-hydroxyphenyl)acetaldehyde | intracellular | 1.4.3.21, 1.4.3.22, 1.4.3.4, 1.4.3.6, 1.4.9.2 | XCC3278 | -
MNXR15629_i: 4-Hydroxyphenylethanol:NAD+ oxidoreductase | H(+) + NADH(2-) + (4-hydroxyphenyl)acetaldehyde ⇌ 2-(4-hydroxyphenyl)ethanol + NAD(+) | intracellular | 1.1.1.1, 1.1.1.90 | MetaCyc_GIXZ_29_MONOMER or MetaCyc_GIXZ_1212_MONOMER or MetaCyc_GIXZ_2728_MONOMER or MetaCyc_GIXZ_3387_MONOMER or MetaCyc_GIXZ_3473_MONOMER | -
MNXR56603_i: 5-carboxymethyl-2-hydroxymuconic-semialdehyde:NAD+ oxidoreductase | 2 H(+) + NADH(2-) + (3E)-5-oxopent-3-ene-1,2,5-tricarboxylate ⇌ 5-Carboxymethyl-2-hydroxymuconic semialdehyde + H2O + NAD(+) | intracellular | 1.1.1.312, 1.2.1.45, 1.2.1.60 | MetaCyc_GIXZ_101_MONOMER | -
MNXR56777_i: 3,4-Dihydroxyphenylacetate:oxygen 2,3-oxidoreductase (decyclizing) | H(+) + 5-Carboxymethyl-2-hydroxymuconic semialdehyde ⇌ dioxygen + (3,4-dihydroxyphenyl)acetate | intracellular | 1.13.11.15 | - | -
MNXR120_i: 4-Hydroxyphenylpyruvate:oxygen oxidoreductase (hydroxylating,decarboxylating) | CO(2) + homogentisate ⇌ 3-(4-hydroxyphenyl)pyruvate + dioxygen | intracellular | 1.13.11.27 | XCC0436 or MetaCyc_GIXZ_436_MONOMER | -
MNXR32524_i: L-tyrosine:2-oxoglutarate aminotransferase | 2-oxoglutarate + L-tyrosine zwitterion ⇌ 3-(4-hydroxyphenyl)pyruvate + L-glutamate | intracellular | 2.6.1.1, 2.6.1.5, 2.6.1.57, 2.6.1.9 | XCC1569 or XCC1810 or XCC3275 or XCC0097 | -
MNXR14134_i: L-Tyrosine:oxygen oxidoreductase (deaminating) | H(+) + H2O + dioxygen + L-tyrosine zwitterion ⇌ H(+) + NH4(+) + 3-(4-hydroxyphenyl)pyruvate + hydrogen peroxide | intracellular | 1.4.3.2 | XCC0097 or XCC1569 or XCC1810 or XCC3275 | -
MNXR18726_i: L-tyrosine:pyruvate aminotransferase | pyruvate + L-tyrosine zwitterion ⇌ 3-(4-hydroxyphenyl)pyruvate + L-alanine zwitterion | intracellular | 2.6.1.58 | XCC0097 or XCC1569 or XCC1810 or XCC3275 | -
MNXR2959_i: Homogentisate:oxygen 1,2-oxidoreductase (decyclizing) | H(+) + 4-maleylacetoacetate ⇌ homogentisate + dioxygen | intracellular | 1.13.11.5 | XCC0438 or MetaCyc_GIXZ_438_MONOMER | -
MNXR59271_i: 4-hydroxy-2-oxo-heptandioate succinate semialdehyde-lyase (pyruvate-forming) | 4-oxobutanoate + pyruvate ⇌ 4-hydroxy-2-ketopimelate | intracellular | 4.1.2.-, 4.1.2.n4 | XCC3049 | -
MNXR59732_i: R04895 | 2-oxohept-3-enedioate + H2O ⇌ 4-hydroxy-2-ketopimelate | intracellular | 4.2.1.- | - | -
MNXR3379_i: 4-Maleylacetoacetate cis-trans-isomerase | 4-maleylacetoacetate ⇌ 4-fumarylacetoacetate(2-) | intracellular | 5.2.1.2 | XCC0592 or MetaCyc_GIXZ_592_MONOMER | -
MNXR2339_i: 4-fumarylacetoacetate fumarylhydrolase | H2O + 4-fumarylacetoacetate(2-) ⇌ H(+) + acetoacetate + fumarate(2-) | intracellular | 3.7.1.2 | XCC0591 or MetaCyc_GIXZ_591_MONOMER or MetaCyc_GIXZ_3153_MONOMER | -